AGORA2 Clostridium bolteae 90B7: Fatty acid synthesis (part 2 of 2)
Organism: Clostridium bolteae 90B7
120 reactions and 25 genes.

- 8-methyl-3-oxo-nonanoyl-ACP + H+ + NADPH <=> 8-methyl-3-hydroxy-nonanoyl-ACP + NADP+ in the cytosol. 8-methyl-3-oxo-nonanoyl-ACPNADP+ oxidoreductase (EC 1.1.1.100), encoded by HMPREF1096_RS22835 or HMPREF1096_RS21905 or HMPREF1096_RS11195 or HMPREF1096_RS15080 or HMPREF1096_RS06120 or HMPREF1096_RS19875 or HMPREF1096_RS04620 or HMPREF1096_RS26765 or HMPREF1096_RS05870 or HMPREF1096_RS18905 or HMPREF1096_RS07655 or HMPREF1096_RS17720 or HMPREF1096_RS11655 or HMPREF1096_RS04635 or HMPREF1096_RS03900 or HMPREF1096_RS22845. MetaNetX MNXR27692.
- 8-methyl-nonanoyl-ACP + H+ + Malonyl-[acyl-carrier protein] => 10-methyl-3-oxo-undecanoyl-ACP + acyl carrier protein + CO2 in the cytosol. 8-methyl-nonanoyl-ACPmalonyl-[acyl-carrier-protein] C-acyltransferase (decarboxylating) (EC 2.3.1.41), encoded by HMPREF1096_RS07660 and HMPREF1096_RS07635. MetaNetX MNXR47571.
- 10-methyl-3-oxo-undecanoyl-ACP + H+ + NADPH <=> 10-methyl-3-hydroxy-undecanoyl-ACP + NADP+ in the cytosol. 10-methyl-3-oxo-undecanoyl-ACPNADP+ oxidoreductase (EC 1.1.1.100), encoded by HMPREF1096_RS19875 or HMPREF1096_RS04620 or HMPREF1096_RS11195 or HMPREF1096_RS15080 or HMPREF1096_RS06120 or HMPREF1096_RS22835 or HMPREF1096_RS21905 or HMPREF1096_RS04635 or HMPREF1096_RS03900 or HMPREF1096_RS22845 or HMPREF1096_RS17720 or HMPREF1096_RS11655 or HMPREF1096_RS07655 or HMPREF1096_RS26765 or HMPREF1096_RS05870 or HMPREF1096_RS18905. MetaNetX MNXR27696.
- 2-Methylprop-2-enoyl-CoA + H2O => (S)-3-Hydroxyisobutyryl-CoA in the cytosol. 3-hydroxyacyl-CoA dehydratase (3-hydroxyisobutyryl-CoA) (EC 4.2.1.17), encoded by HMPREF1096_RS22260. MetaNetX MNXR32870.
- 2-methylcrotonoyl-CoA(4-) + H2O <=> (2S,3S)-3-hydroxy-2-methylbutanoyl-CoA(4-) in the cytosol. 2-Methylprop-2-enoyl-CoA (2-Methylbut-2-enoyl-CoA) (EC 4.2.1.17), encoded by HMPREF1096_RS22260. MetaNetX MNXR1873.
- (2S,3S)-3-hydroxy-2-methylbutanoyl-CoA(4-) + NAD+ <=> 2-methylacetoacetyl-CoA(4-) + H+ + NADH in the cytosol. 3-hydroxyacyl-CoA dehydrogenase (2-Methylacetoacetyl-CoA) (EC 1.1.1.35), encoded by (unknown gene and HMPREF1096_RS22885) or HMPREF1096_RS22885. MetaNetX MNXR2909.
- ATP + CoA + tetradecanoate (n-C14:0) => AMP + Diphosphate + Tetradecanoyl-CoA (n-C14:0CoA) in the cytosol. Fatty-Acid- Coenzyme A Ligase (Tetradecanoate) (EC 6.2.1.3), encoded by HMPREF1096_RS19770 or HMPREF1096_RS04625 or HMPREF1096_RS23850 or HMPREF1096_RS04815 or HMPREF1096_RS06080.
- ATP + CoA + Hexadecanoate (n-C16:0) => AMP + Palmitoyl-CoA (n-C16:0CoA) + Diphosphate in the cytosol. C160 Fatty Acid Activation (EC 6.2.1.3), encoded by HMPREF1096_RS04625 or HMPREF1096_RS19770 or HMPREF1096_RS04815 or HMPREF1096_RS06080 or HMPREF1096_RS23850.
- ATP + CoA + Hexadecenoate (n-C16:1) <=> AMP + Hexadecenoyl-CoA (n-C16:1CoA) + Diphosphate in the cytosol. Fatty-Acid- Coenzyme A Ligase (Hexadecenoate), encoded by HMPREF1096_RS19770 or HMPREF1096_RS04625 or HMPREF1096_RS23850 or HMPREF1096_RS04815 or HMPREF1096_RS06080. MetaNetX MNXR99156.
- ATP + CoA + octadecanoate (n-C18:0) => AMP + Diphosphate + Stearoyl-CoA (n-C18:0CoA) in the cytosol. C180 Fatty Acid Activation (EC 6.2.1.3), encoded by HMPREF1096_RS19770 or HMPREF1096_RS04625 or HMPREF1096_RS23850 or HMPREF1096_RS04815 or HMPREF1096_RS06080.
- ATP + CoA + octadecenoate (n-C18:1) => AMP + Octadecenoyl-CoA (n-C18:1CoA) + Diphosphate in the cytosol. C181 Fatty Acid Activation (EC 6.2.1.3), encoded by HMPREF1096_RS19770 or HMPREF1096_RS04625 or HMPREF1096_RS23850 or HMPREF1096_RS04815 or HMPREF1096_RS06080.
- ATP + CoA + Fatty acid (Anteiso-C15:0) <=> fa4coa,Anteiso-C15:0 CoA Anteisopentadecanoyl-CoA + AMP + Diphosphate in the cytosol. fatty-acid--CoA ligase (ANTEISO15) (EC 6.2.1.3), encoded by HMPREF1096_RS23850 or HMPREF1096_RS06080 or HMPREF1096_RS04815 or HMPREF1096_RS19770 or HMPREF1096_RS04625. MetaNetX MNXR27602.
- ATP + CoA + Fatty acid (Anteiso-C17:0) <=> fa12coa,Anteiso-C17:0 CoA Anteisoheptadecanoyl-CoA + AMP + Diphosphate in the cytosol. fatty-acid--CoA ligase (ANTEISO17) (EC 6.2.1.3), encoded by HMPREF1096_RS23850 or HMPREF1096_RS04815 or HMPREF1096_RS06080 or HMPREF1096_RS19770 or HMPREF1096_RS04625. MetaNetX MNXR27605.
- ATP + CoA + Fatty acid (Iso-C14:0) <=> AMP + fa1coa,Iso-C14:0 CoA Isotetradecanoyl-CoA + Diphosphate in the cytosol. fatty-acid--CoA ligase (ISO14) (EC 6.2.1.3), encoded by HMPREF1096_RS04625 or HMPREF1096_RS19770 or HMPREF1096_RS06080 or HMPREF1096_RS04815 or HMPREF1096_RS23850. MetaNetX MNXR27601.
- ATP + CoA + Fatty acid (Iso-C15:0) <=> AMP + fa3coa,Iso-C15:0 CoA Isopentadecanoyl-CoA + Diphosphate in the cytosol. fatty-acid--CoA ligase (ISO15) (EC 6.2.1.3), encoded by HMPREF1096_RS19770 or HMPREF1096_RS04625 or HMPREF1096_RS23850 or HMPREF1096_RS06080 or HMPREF1096_RS04815. MetaNetX MNXR27603.
- ATP + CoA + Fatty acid (iso-C16:0) <=> AMP + fa6coa,Iso-C16:0 CoA Isohexadecanoyl-CoA + Diphosphate in the cytosol. fatty-acid--CoA ligase (ISO16) (EC 6.2.1.3), encoded by HMPREF1096_RS04625 or HMPREF1096_RS19770 or HMPREF1096_RS06080 or HMPREF1096_RS04815 or HMPREF1096_RS23850. MetaNetX MNXR27604.
- ATP + CoA + Fatty acid (Iso-C17:0) <=> AMP + fa11coa, Iso-C17:0 CoA Isoheptadecanoyl-CoA + Diphosphate in the cytosol. fatty-acid--CoA ligase (ISO17) (EC 6.2.1.3), encoded by HMPREF1096_RS23850 or HMPREF1096_RS04815 or HMPREF1096_RS06080 or HMPREF1096_RS19770 or HMPREF1096_RS04625. MetaNetX MNXR27606.
- Acetoacetyl-CoA + H+ + NADH <=> (S)-3-hydroxybutanoyl-CoA(4-) + NAD+ in the cytosol. 3-hydroxyacyl-CoA dehydrogenase (acetoacetyl-CoA) (EC 1.1.1.35), encoded by (HMPREF1096_RS22885 and unknown gene) or HMPREF1096_RS22885. MetaNetX MNXR2899.
- (S)-3-hydroxybutanoyl-CoA(4-) <=> crotonoyl-CoA(4-) + H2O in the cytosol. 3-hydroxyacyl-CoA dehydratase (3-hydroxybutanoyl-CoA) (EC 4.2.1.17), encoded by HMPREF1096_RS22260. MetaNetX MNXR1863.
- 3-Oxohexanoyl-CoA + H+ + NADH <=> (S)-3-Hydroxyhexanoyl-CoA + NAD+ in the cytosol. 3-hydroxyacyl-CoA dehydrogenase (3-oxohexanoyl-CoA) (EC 1.1.1.35), encoded by (HMPREF1096_RS22885 and unknown gene) or HMPREF1096_RS22885. MetaNetX MNXR2901.
- 3-Oxooctanoyl-CoA + H+ + NADH <=> (S)-3-Hydroxyoctanoyl-CoA + NAD+ in the cytosol. 3-hydroxyacyl-CoA dehydrogenase (3-oxooctanoyl-CoA) (EC 1.1.1.35), encoded by (HMPREF1096_RS22885 and unknown gene) or HMPREF1096_RS22885. MetaNetX MNXR2902.
- (S)-3-Hydroxyoctanoyl-CoA <=> H2O + trans-Oct-2-enoyl-CoA in the cytosol. 3-hydroxyacyl-CoA dehydratase (3-hydroxyoctanoyl-CoA) (EC 4.2.1.17), encoded by HMPREF1096_RS22260. MetaNetX MNXR1867.
- 3-Oxodecanoyl-CoA + H+ + NADH <=> (S)-3-Hydroxydecanoyl-CoA + NAD+ in the cytosol. 3-hydroxyacyl-CoA dehydrogenase (3-oxodecanoyl-CoA) (EC 1.1.1.35), encoded by (HMPREF1096_RS22885 and unknown gene) or HMPREF1096_RS22885. MetaNetX MNXR2903.
- (S)-3-Hydroxydecanoyl-CoA <=> trans-Dec-2-enoyl-CoA + H2O in the cytosol. 3-hydroxyacyl-CoA dehydratase (3-hydroxydecanoyl-CoA) (EC 4.2.1.17), encoded by HMPREF1096_RS22260. MetaNetX MNXR1868.
- 3-Oxododecanoyl-CoA + H+ + NADH <=> (S)-3-Hydroxydodecanoyl-CoA + NAD+ in the cytosol. 3-hydroxyacyl-CoA dehydrogenase (3-oxododecanoyl-CoA) (EC 1.1.1.35), encoded by (unknown gene and HMPREF1096_RS22885) or HMPREF1096_RS22885. MetaNetX MNXR2904.
- (S)-3-Hydroxydodecanoyl-CoA <=> trans-Dodec-2-enoyl-CoA + H2O in the cytosol. 3-hydroxyacyl-CoA dehydratase (3-hydroxydodecanoyl-CoA) (EC 4.2.1.17), encoded by HMPREF1096_RS22260. MetaNetX MNXR1869.
- 3-Oxotetradecanoyl-CoA + H+ + NADH <=> (S)-3-Hydroxytetradecanoyl-CoA + NAD+ in the cytosol. 3-hydroxyacyl-CoA dehydrogenase (3-oxotetradecanoyl-CoA) (EC 1.1.1.35), encoded by (unknown gene and HMPREF1096_RS22885) or HMPREF1096_RS22885. MetaNetX MNXR2905.
- (S)-3-Hydroxytetradecanoyl-CoA <=> H2O + trans-Tetradec-2-enoyl-CoA in the cytosol. 3-hydroxyacyl-CoA dehydratase (3-hydroxytetradecanoyl-CoA) (EC 4.2.1.17), encoded by HMPREF1096_RS22260. MetaNetX MNXR1870.
- 3-oxopalmitoyl-CoA(4-) + H+ + NADH <=> (S)-3-Hydroxyhexadecanoyl-CoA + NAD+ in the cytosol. 3-hydroxyacyl-CoA dehydrogenase (3-oxohexadecanoyl-CoA) (EC 1.1.1.35), encoded by (HMPREF1096_RS22885 and unknown gene) or HMPREF1096_RS22885. MetaNetX MNXR2906.
- (S)-3-Hydroxyhexadecanoyl-CoA <=> H2O + trans-Hexadec-2-enoyl-CoA in the cytosol. 3-hydroxyacyl-CoA dehydratase (3-hydroxyhexadecanoyl-CoA) (EC 4.2.1.17), encoded by HMPREF1096_RS22260. MetaNetX MNXR1871.
- (3S)-3-Hydroxyadipyl-CoA + NAD+ => H+ + NADH + 3-Oxoadipyl-CoA in the cytosol. 3-hydroxyadipyl-CoA dehydrogenase (NADH) (EC 1.1.1.35), encoded by (HMPREF1096_RS22885 and unknown gene) or HMPREF1096_RS22885. MetaNetX MNXR60328.
- Acetyl-ACP + H+ + Malonyl-[acyl-carrier protein] => acyl carrier protein + Acetoacetyl-ACP + CO2 in the cytosol. beta-ketoacyl-ACP synthase (EC 2.3.1.41), encoded by HMPREF1096_RS07660 and HMPREF1096_RS07635. MetaNetX MNXR83172.
- Acetoacetyl-ACP + H+ + NADPH <=> (3R)-3-Hydroxyacyl-[acyl-carrier protein] + NADP+ in the cytosol. 3-oxoacyl-[acyl-carrier-protein] reductase (n-C4:0) (EC 1.1.1.100), encoded by HMPREF1096_RS04620 or HMPREF1096_RS19875 or HMPREF1096_RS15080 or HMPREF1096_RS06120 or HMPREF1096_RS11195 or HMPREF1096_RS22835 or HMPREF1096_RS21905 or HMPREF1096_RS03900 or HMPREF1096_RS22845 or HMPREF1096_RS04635 or HMPREF1096_RS17720 or HMPREF1096_RS11655 or HMPREF1096_RS07655 or HMPREF1096_RS18905 or HMPREF1096_RS26765 or HMPREF1096_RS05870. MetaNetX MNXR74285.
- (3R)-3-Hydroxyacyl-[acyl-carrier protein] => But-2-enoyl-[acyl-carrier protein] + H2O in the cytosol. 3-hydroxyacyl-[acyl-carrier-protein] dehydratase (n-C4:0) (EC 4.2.1.59), no gene assigned. MetaNetX MNXR71008.
- But-2-enoyl-[acyl-carrier protein] + H+ + NADH => Butyryl-ACP (n-C4:0ACP) + NAD+ in the cytosol. enoyl-[acyl-carrier-protein] reductase (NADH) (n-C4:0) (EC 1.3.1.9), no gene assigned.
- Butyryl-ACP (n-C4:0ACP) + H+ + Malonyl-[acyl-carrier protein] => 3-Oxohexanoyl-[acyl-carrier protein] + acyl carrier protein + CO2 in the cytosol. 3-oxoacyl-[acyl-carrier-protein] synthase (n-C6:0) (EC 2.3.1.41), encoded by HMPREF1096_RS07635 and HMPREF1096_RS07660. MetaNetX MNXR81385.
- 3-Oxohexanoyl-[acyl-carrier protein] + H+ + NADPH <=> (R)-3-Hydroxyhexanoyl-[acyl-carrier protein] + NADP+ in the cytosol. 3-oxoacyl-[acyl-carrier-protein] reductase (n-C6:0) (EC 1.1.1.100), encoded by HMPREF1096_RS07655 or HMPREF1096_RS05870 or HMPREF1096_RS26765 or HMPREF1096_RS18905 or HMPREF1096_RS04635 or HMPREF1096_RS22845 or HMPREF1096_RS03900 or HMPREF1096_RS11655 or HMPREF1096_RS17720 or HMPREF1096_RS11195 or HMPREF1096_RS06120 or HMPREF1096_RS15080 or HMPREF1096_RS21905 or HMPREF1096_RS22835 or HMPREF1096_RS19875 or HMPREF1096_RS04620. MetaNetX MNXR68190.
- (R)-3-Hydroxyhexanoyl-[acyl-carrier protein] => H2O + trans-Hex-2-enoyl-[acyl-carrier protein] in the cytosol. 3-hydroxyacyl-[acyl-carrier-protein] dehydratase (n-C6:0) (EC 4.2.1.59), no gene assigned. MetaNetX MNXR68177.
- H+ + NADH + trans-Hex-2-enoyl-[acyl-carrier protein] => Hexanoyl-ACP (n-C6:0ACP) + NAD+ in the cytosol. enoyl-[acyl-carrier-protein] reductase (NADH) (n-C6:0) (EC 1.3.1.9), no gene assigned. MetaNetX MNXR68780.
- H+ + Hexanoyl-ACP (n-C6:0ACP) + Malonyl-[acyl-carrier protein] => 3-Oxooctanoyl-[acyl-carrier protein] + acyl carrier protein + CO2 in the cytosol. 3-oxoacyl-[acyl-carrier-protein] synthase (n-C8:0) (EC 2.3.1.41), encoded by HMPREF1096_RS07635 and HMPREF1096_RS07660. MetaNetX MNXR81386.
- 3-Oxooctanoyl-[acyl-carrier protein] + H+ + NADPH <=> (R)-3-Hydroxyoctanoyl-[acyl-carrier protein] + NADP+ in the cytosol. 3-oxoacyl-[acyl-carrier-protein] reductase (n-C8:0) (EC 1.1.1.100), encoded by HMPREF1096_RS18905 or HMPREF1096_RS05870 or HMPREF1096_RS26765 or HMPREF1096_RS07655 or HMPREF1096_RS17720 or HMPREF1096_RS11655 or HMPREF1096_RS22845 or HMPREF1096_RS03900 or HMPREF1096_RS04635 or HMPREF1096_RS21905 or HMPREF1096_RS22835 or HMPREF1096_RS06120 or HMPREF1096_RS15080 or HMPREF1096_RS11195 or HMPREF1096_RS04620 or HMPREF1096_RS19875. MetaNetX MNXR68191.
- (R)-3-Hydroxyoctanoyl-[acyl-carrier protein] => H2O + trans-Oct-2-enoyl-[acyl-carrier protein] in the cytosol. 3-hydroxyacyl-[acyl-carrier-protein] dehydratase (n-C8:0) (EC 4.2.1.59), no gene assigned. MetaNetX MNXR68178.
- H+ + NADH + trans-Oct-2-enoyl-[acyl-carrier protein] => NAD+ + Octanoyl-ACP (n-C8:0ACP) in the cytosol. enoyl-[acyl-carrier-protein] reductase (NADH) (n-C8:0) (EC 1.3.1.9), no gene assigned. MetaNetX MNXR68782.
- H+ + Malonyl-[acyl-carrier protein] + Octanoyl-ACP (n-C8:0ACP) => 3-Oxodecanoyl-[acyl-carrier protein] + acyl carrier protein + CO2 in the cytosol. 3-oxoacyl-[acyl-carrier-protein] synthase (n-C10:0) (EC 2.3.1.41), encoded by HMPREF1096_RS07635 and HMPREF1096_RS07660. MetaNetX MNXR81380.
- 3-Oxodecanoyl-[acyl-carrier protein] + H+ + NADPH <=> (R)-3-Hydroxydecanoyl-[acyl-carrier protein] + NADP+ in the cytosol. 3-oxoacyl-[acyl-carrier-protein] reductase (n-C10:0) (EC 1.1.1.100), encoded by HMPREF1096_RS19875 or HMPREF1096_RS04620 or HMPREF1096_RS21905 or HMPREF1096_RS22835 or HMPREF1096_RS11195 or HMPREF1096_RS06120 or HMPREF1096_RS15080 or HMPREF1096_RS11655 or HMPREF1096_RS17720 or HMPREF1096_RS04635 or HMPREF1096_RS22845 or HMPREF1096_RS03900 or HMPREF1096_RS05870 or HMPREF1096_RS26765 or HMPREF1096_RS18905 or HMPREF1096_RS07655. MetaNetX MNXR68183.
- (R)-3-Hydroxydecanoyl-[acyl-carrier protein] => H2O + trans-Dec-2-enoyl-[acyl-carrier protein] in the cytosol. 3-hydroxyacyl-[acyl-carrier-protein] dehydratase (n-C10:0) (EC 4.2.1.59), no gene assigned. MetaNetX MNXR68167.
- H+ + NADH + trans-Dec-2-enoyl-[acyl-carrier protein] => Decanoyl-ACP (n-C10:0ACP) + NAD+ in the cytosol. enoyl-[acyl-carrier-protein] reductase (NADH) (n-C10:0) (EC 1.3.1.9), no gene assigned. MetaNetX MNXR68768.
- Decanoyl-ACP (n-C10:0ACP) + H+ + Malonyl-[acyl-carrier protein] => 3-Oxododecanoyl-[acyl-carrier protein] + acyl carrier protein + CO2 in the cytosol. 3-oxoacyl-[acyl-carrier-protein] synthase (n-C12:0) (EC 2.3.1.41), encoded by HMPREF1096_RS07660 and HMPREF1096_RS07635. MetaNetX MNXR81381.
- 3-Oxododecanoyl-[acyl-carrier protein] + H+ + NADPH <=> (R)-3-Hydroxydodecanoyl-[acyl-carrier protein] + NADP+ in the cytosol. 3-oxoacyl-[acyl-carrier-protein] reductase (n-C12:0) (EC 1.1.1.100), encoded by HMPREF1096_RS18905 or HMPREF1096_RS05870 or HMPREF1096_RS26765 or HMPREF1096_RS07655 or HMPREF1096_RS11655 or HMPREF1096_RS17720 or HMPREF1096_RS22845 or HMPREF1096_RS03900 or HMPREF1096_RS04635 or HMPREF1096_RS21905 or HMPREF1096_RS22835 or HMPREF1096_RS06120 or HMPREF1096_RS15080 or HMPREF1096_RS11195 or HMPREF1096_RS04620 or HMPREF1096_RS19875. MetaNetX MNXR68184.
- (R)-3-Hydroxydodecanoyl-[acyl-carrier protein] => H2O + trans-Dodec-2-enoyl-[acyl-carrier protein] in the cytosol. 3-hydroxyacyl-[acyl-carrier-protein] dehydratase (n-C12:0) (EC 4.2.1.59), no gene assigned. MetaNetX MNXR68168.
- H+ + NADH + trans-Dodec-2-enoyl-[acyl-carrier protein] => Dodecanoyl-ACP (n-C12:0ACP) + NAD+ in the cytosol. enoyl-[acyl-carrier-protein] reductase (NADH) (n-C12:0) (EC 1.3.1.9), no gene assigned. MetaNetX MNXR68770.
- Dodecanoyl-ACP (n-C12:0ACP) + H+ + Malonyl-[acyl-carrier protein] => 3-Oxotetradecanoyl-[acyl-carrier protein] + acyl carrier protein + CO2 in the cytosol. 3-oxoacyl-[acyl-carrier-protein] synthase (n-C14:0) (EC 2.3.1.41), encoded by HMPREF1096_RS07635 and HMPREF1096_RS07660. MetaNetX MNXR81382.
- 3-Oxotetradecanoyl-[acyl-carrier protein] + H+ + NADPH <=> (R)-3-Hydroxytetradecanoyl-[acyl-carrier protein] + NADP+ in the cytosol. 3-oxoacyl-[acyl-carrier-protein] reductase (n-C14:0) (EC 1.1.1.100), encoded by HMPREF1096_RS26765 or HMPREF1096_RS05870 or HMPREF1096_RS18905 or HMPREF1096_RS07655 or HMPREF1096_RS17720 or HMPREF1096_RS11655 or HMPREF1096_RS04635 or HMPREF1096_RS03900 or HMPREF1096_RS22845 or HMPREF1096_RS22835 or HMPREF1096_RS21905 or HMPREF1096_RS11195 or HMPREF1096_RS15080 or HMPREF1096_RS06120 or HMPREF1096_RS19875 or HMPREF1096_RS04620. MetaNetX MNXR68185.
- (R)-3-Hydroxytetradecanoyl-[acyl-carrier protein] => H2O + trans-Tetradec-2-enoyl-[acyl-carrier protein] in the cytosol. 3-hydroxyacyl-[acyl-carrier-protein] dehydratase (n-C14:0) (EC 4.2.1.59), no gene assigned. MetaNetX MNXR68170.
- H+ + NADH + trans-Tetradec-2-enoyl-[acyl-carrier protein] => Myristoyl-ACP (n-C14:0ACP) + NAD+ in the cytosol. enoyl-[acyl-carrier-protein] reductase (NADH) (n-C14:0) (EC 1.3.1.9), no gene assigned. MetaNetX MNXR68773.
- H+ + Malonyl-[acyl-carrier protein] + Myristoyl-ACP (n-C14:0ACP) => 3-Oxohexadecanoyl-[acyl-carrier protein] + acyl carrier protein + CO2 in the cytosol. 3-oxoacyl-[acyl-carrier-protein] synthase (n-C16:0) (EC 2.3.1.41), encoded by HMPREF1096_RS07635 and HMPREF1096_RS07660. MetaNetX MNXR81383.
- 3-Oxohexadecanoyl-[acyl-carrier protein] + H+ + NADPH <=> R-3-hydroxypalmitoyl-[acyl-carrier protein] + NADP+ in the cytosol. 3-oxoacyl-[acyl-carrier-protein] reductase (n-C16:0) (EC 1.1.1.100), encoded by HMPREF1096_RS19875 or HMPREF1096_RS04620 or HMPREF1096_RS11195 or HMPREF1096_RS06120 or HMPREF1096_RS15080 or HMPREF1096_RS21905 or HMPREF1096_RS22835 or HMPREF1096_RS04635 or HMPREF1096_RS22845 or HMPREF1096_RS03900 or HMPREF1096_RS11655 or HMPREF1096_RS17720 or HMPREF1096_RS07655 or HMPREF1096_RS05870 or HMPREF1096_RS26765 or HMPREF1096_RS18905. MetaNetX MNXR68186.
- R-3-hydroxypalmitoyl-[acyl-carrier protein] => H2O + trans-Hexadec-2-enoyl-[acyl-carrier protein] in the cytosol. 3-hydroxyacyl-[acyl-carrier-protein] dehydratase (n-C16:0) (EC 4.2.1.59), no gene assigned. MetaNetX MNXR68172.
- H+ + NADH + trans-Hexadec-2-enoyl-[acyl-carrier protein] => NAD+ + Palmitoyl-ACP (n-C16:0ACP) in the cytosol. enoyl-[acyl-carrier-protein] reductase (NADH) (n-C16:0) (EC 1.3.1.9), no gene assigned. MetaNetX MNXR74372.
- H+ + Malonyl-[acyl-carrier protein] + Palmitoyl-ACP (n-C16:0ACP) => 3-Oxooctadecanoyl-[acyl-carrier protein] + acyl carrier protein + CO2 in the cytosol. 3-oxoacyl-[acyl-carrier-protein] synthase (n-C18:0) (EC 2.3.1.41), encoded by HMPREF1096_RS07635 and HMPREF1096_RS07660. MetaNetX MNXR79893.
- 3-Oxooctadecanoyl-[acyl-carrier protein] + H+ + NADPH <=> (R)-3-Hydroxyoctadecanoyl-[acyl-carrier protein] + NADP+ in the cytosol. 3-oxoacyl-[acyl-carrier-protein] reductase (n-C18:0) (EC 1.1.1.100), encoded by HMPREF1096_RS05870 or HMPREF1096_RS26765 or HMPREF1096_RS18905 or HMPREF1096_RS07655 or HMPREF1096_RS11655 or HMPREF1096_RS17720 or HMPREF1096_RS04635 or HMPREF1096_RS22845 or HMPREF1096_RS03900 or HMPREF1096_RS21905 or HMPREF1096_RS22835 or HMPREF1096_RS11195 or HMPREF1096_RS06120 or HMPREF1096_RS15080 or HMPREF1096_RS19875 or HMPREF1096_RS04620. MetaNetX MNXR27735.
- (R)-3-Hydroxyoctadecanoyl-[acyl-carrier protein] => H2O + trans-octadec-2-enoyl-[acyl-carrier protein] in the cytosol. 3-hydroxyacyl-[acyl-carrier-protein] dehydratase (n-C18:0) (EC 4.2.1.59), no gene assigned. MetaNetX MNXR27736.
- H+ + NADH + trans-octadec-2-enoyl-[acyl-carrier protein] => NAD+ + Octadecanoyl-ACP (n-C18:0ACP) in the cytosol. enoyl-[acyl-carrier-protein] reductase (NADH) (n-C18:0) (EC 1.3.1.9), no gene assigned. MetaNetX MNXR27738.